A KEGG organism pathway
Organism: Staphylococcus aureus subsp. aureus TCH60 (Prokaryotes > Bacteria > Bacilli > Staphylococcus)
Derived from the reference map by orthology, which does not show that the pathway is active here.

Reactions
* Chloroacetaldehyde => Chloroacetic acid. Chloroacetaldehyde + NAD+ + H2O <=> Chloroacetic acid + NADH + H+ (R05286, EC 1.2.1.3). Catalysed by aldehyde dehydrogenase (NAD+): HMPREF0772_10331, HMPREF0772_11068.
* trans-3-Chloro-2-propene-1-ol => trans-3-Chloroallyl aldehyde. trans-3-Chloro-2-propene-1-ol + NAD+ <=> trans-3-Chloroallyl aldehyde + NADH + H+ (R05233, EC 1.1.1.1). Catalysed by acetaldehyde dehydrogenase / alcohol dehydrogenase: HMPREF0772_10350; alcohol dehydrogenase, propanol-preferring: HMPREF0772_12581.
* trans-3-Chloroallyl aldehyde => trans-3-Chloroacrylic acid. trans-3-Chloroallyl aldehyde + H2O <=> trans-3-Chloroacrylic acid + 2 H+ (R05237, EC 1.2.1.3). Catalysed by aldehyde dehydrogenase (NAD+): HMPREF0772_10331, HMPREF0772_11068.
* cis-3-Chloro-2-propene-1-ol => cis-3-Chloroallyl aldehyde. cis-3-Chloro-2-propene-1-ol + NAD+ <=> cis-3-Chloroallyl aldehyde + NADH + H+ (R05234, EC 1.1.1.1). Catalysed by acetaldehyde dehydrogenase / alcohol dehydrogenase: HMPREF0772_10350; alcohol dehydrogenase, propanol-preferring: HMPREF0772_12581.
* cis-3-Chloroallyl aldehyde => cis-3-Chloroacrylic acid. cis-3-Chloroallyl aldehyde + H2O <=> cis-3-Chloroacrylic acid + 2 H+ (R05238, EC 1.2.1.3). Catalysed by aldehyde dehydrogenase (NAD+): HMPREF0772_10331, HMPREF0772_11068.

This pathway is Chloroalkane and chloroalkene degradation - Staphylococcus aureus subsp. aureus TCH60.
KEGG pathway suq00625
Class: Metabolism > Xenobiotics biodegradation and metabolism
